Cardiolipin Biosynthesis CL(12:0/12:0/16:0/26:1(9Z)) (SMP0005167, PW005965)

Organism: Saccharomyces cerevisiae
Category: Metabolic

Reactions:
1. Hydrogen Ion + Glycerone phosphate + NADPH => NADP + Glycerol 3-phosphate
2. (2E)-Hexadecenoyl-CoA + Glycerol 3-phosphate => Coenzyme A + 1-palmitoylglycerol 3-phosphate; catalysed by Glycerol-3-phosphate O-acyltransferase (GPT2, SCT1)
3. Palmityl-CoA + 1-palmitoylglycerol 3-phosphate => Coenzyme A + PA(12:0/12:0); catalysed by oleoyl-CoA: lysophosphatidate acyltransferase (LOA1, ALE1, TGL4, SLC1, TGL5)
4. Transport: PA(12:0/12:0) [Endoplasmic Reticulum] => PA(12:0/12:0) [Mitochondrial Outer Membrane]; transporter: ERMES COMPLEX (MMM1, MDM12, MDM10, MDM34)
5. Transport: PA(12:0/12:0) [Mitochondrial Outer Membrane] => PA(12:0/12:0) [Inner Membrane]; transporter: Ups1/Mdm35p heterodimer (UPS1, MDM35)
6. Cytidine triphosphate + Hydrogen Ion + PA(12:0/12:0) => CDP-DG(12:0/12:0) + Pyrophosphate; catalysed by Phosphatidate cytidylyltransferase (CDS1, TAM41); EC 2.7.7.41
7. CDP-DG(12:0/12:0) + Glycerol 3-phosphate => Cytidine monophosphate + PGP(12:0/12:0) + Hydrogen Ion; catalysed by CDP-diacylglycerol--glycerol-3-phosphate 3-phosphatidyltransferase (PGS1); EC 2.7.8.5
8. Water + PGP(12:0/12:0) => PG(12:0/12:0) + Phosphate; catalysed by Phosphatidylglycerophosphatase GEP4, mitochondrial (GEP4); EC 3.1.3.27
9. CDP-DG(16:0/26:1(9Z)) + PG(12:0/12:0) => Cytidine monophosphate + Hydrogen Ion + CL(12:0/12:0/16:0/26:1(9Z)); catalysed by Cardiolipin synthase (CMP-forming) (CRD1); EC 2.7.8.41
10. CL(12:0/12:0/16:0/26:1(9Z)) => CL(12:0/12:0/16:0/26:1(9Z)) (the change is not specified)
11. CL(12:0/12:0/16:0/26:1(9Z)) => 1-MLCL(0:0/12:0/12:0/16:0); catalysed by lipase Cldp1 (CENPK1137D_3078)
12. 1-MLCL(0:0/12:0/12:0/16:0) => 2-MLCL(12:0/12:0/16:0/0:0)
13. 2-MLCL(12:0/12:0/16:0/0:0) => 2-MLCL(12:0/12:0/16:0/0:0) (the change is not specified)
14. 2-MLCL(12:0/12:0/16:0/0:0) => CL(12:0/12:0/16:0/26:1(9Z)); catalysed by transacylase Taz1p (CENPK1137D_1833)

Proteins:
Glycerol-3-phosphate O-acyltransferase 2 (GPT2, P36148); Glycerol-3-phosphate O-acyltransferase 1 (SCT1, P32784); acyl-CoA:lyso-phospholipid acyltransferase (ALE1, Q08548); Probable 1-acyl-sn-glycerol-3-phosphate acyltransferase (SLC1, P33333); Lipase 4 (TGL4, P36165); Lysophosphatidic acid:oleoyl-CoA acyltransferase 1 (LOA1, Q06508); Lipase 5 (TGL5, Q12043); CDP-diacylglycerol--glycerol-3-phosphate 3-phosphatidyltransferase (PGS1, P25578); Phosphatidate cytidylyltransferase, mitochondrial (TAM41, P53230); Phosphatidylglycerophosphatase GEP4, mitochondrial (GEP4, P38812); Protein UPS1, mitochondrial (UPS1, Q05776); Mitochondrial distribution and morphology protein 34 (MDM34, P53083); Phosphatidate cytidylyltransferase (CDS1, P38221); Mitochondrial distribution and morphology protein 35 (MDM35, O60200); Maintenance of mitochondrial morphology protein 1 (MMM1, P41800); Mitochondrial distribution and morphology protein 10 (MDM10, P18409); Mitochondrial distribution and morphology protein 12 (MDM12, Q92328); Cardiolipin synthase (CMP-forming) (CRD1, Q07560); lipase Cldp1 (CENPK1137D_3078, N1P9W4); transacylase Taz1p (CENPK1137D_1833, N1NWI7)

Metabolites:
(2E)-Hexadecenoyl-CoA; 1-MLCL(0:0/12:0/12:0/16:0); 1-palmitoylglycerol 3-phosphate; 2-MLCL(12:0/12:0/16:0/0:0); CDP-DG(12:0/12:0); CDP-DG(16:0/26:1(9Z)); CL(12:0/12:0/16:0/26:1(9Z)); Coenzyme A; Cytidine monophosphate; Cytidine triphosphate; Glycerol 3-phosphate; Glycerone phosphate; Hydrogen Ion; NADP; NADPH; PA(12:0/12:0); PG(12:0/12:0); PGP(12:0/12:0); Palmityl-CoA; Phosphate; Pyrophosphate; Water

Summary:
The biosynthesis of cardiolipin (CL) begins in the endoplasmic reticulum. Glycerone phosphate interacts with an NADPH resulting in the release of NADP and glycerol 3-phosphate. Glycerol 3-phosphate reacts with glycerol-3-phosphate O-acyltransferase resulting in the release of 1-acyl-sn-glycerol 3-phosphate (lysophosphatidic acid or LysoPA). The resulting compound reacts with an acyl-CoA via lysophosphatidate acyltransferase, resulting in the release of a phosphatidic acid (PA or 1,2-diacyl-sn-glycerol 3-phosphate). Phosphatidic acid is transported to the mitochondrial outer membrane. Once in, it gets transported into the mitochondrial inner membrane. The phosphatidic acid reacts with cytidine triphosphate through a phosphatidate cytidyltransferase resulting in the release of a CDP-diacylglycerol (CDP-DG). The resulting compound reacts with a glycerol 3-phosphate through a CDP-diacylglycerol-glycerol-3-phosphate 3-phosphatidyltransferase resulting in the release of cytidine monophosphate and phosphatidylglycerophosphate (PGP). PGP reacts with phosphatidylglycerophosphatase GEP4 resulting in the release of phosphatidylglycerol (PG). PG reacts with a CDP-DG through a cardiolipin synthase resulting in the release of CL and cytidine monophosphate. Cardiolipin remodelling begins with the removal of an acyl chain to form 1-monolysocardiolipin (1-MLCL) via the lipase Cld1p. This is followed by the enzyme Taz1p transferring an acyl chain from a phospholipid (e.g. phosphatidylcholine) to reform cardiolipin.